Exchange/demand reaction in Escherichia coli KTE49
Subsystem of AGORA2 Escherichia coli KTE49, a genome-scale metabolic model of Escherichia coli KTE49, version 2.01. It holds 574 reactions and 114 genes.

reaction | equation | compartment | EC | gene rule | PMID
DM_atp_c_: Demand for ATP, Cytosolic | ATP + H2O => ADP + H+ + phosphate | cytosol | - | - | -
dreplication: DNA replication | => DNA replication | cytosol | - | (WP_000918810.1 or A1S7_RS04920 or A1S7_RS08640) and A1S7_RS05190 and A1S7_RS01815 and A1S7_RS00390 and (A1S7_RS26415 or A1S7_RS0124310 or A1S7_RS23150) and A1S7_RS18180 and unknown gene and A1S7_RS20245 and A1S7_RS08385 and unknown gene and (A1S7_RS01825 or WP_000072072.1) and (WP_001281226.1 or A1S7_RS09220) and unknown gene and A1S7_RS15555 and unknown gene and (WP_000059111.1 or A1S7_RS01810) and A1S7_RS01280 and unknown genes and (A1S7_RS14070 or WP_001304419.1) and A1S7_RS18900 and A1S7_RS05105 | -
pbiosynthesis: Protein biosynthesis | => Protein biosynthesis | cytosol | - | A1S7_RS12510 and A1S7_RS03730 and (A1S7_RS03835 or A1S7_RS19700) and A1S7_RS03755 and A1S7_RS03740 and A1S7_RS04355 and A1S7_RS02160 and A1S7_RS04925 and A1S7_RS04175 and A1S7_RS08440 and A1S7_RS04360 and A1S7_RS03780 and A1S7_RS03790 and A1S7_RS03785 and A1S7_RS03760 and A1S7_RS02155 and A1S7_RS11750 and A1S7_RS16950 and A1S7_RS15605 and A1S7_RS03725 and A1S7_RS20225 and A1S7_RS04460 and A1S7_RS22365 and A1S7_RS03775 and A1S7_RS03825 and A1S7_RS03795 and A1S7_RS03820 and A1S7_RS07525 and A1S7_RS00145 and A1S7_RS03800 and A1S7_RS03440 and A1S7_RS21085 and A1S7_RS12520 and A1S7_RS03765 and unknown gene and A1S7_RS11800 and A1S7_RS03625 and A1S7_RS12515 and A1S7_RS18170 and (A1S7_RS19695 or A1S7_RS00385) and A1S7_RS18625 and A1S7_RS16280 and A1S7_RS01805 and A1S7_RS21095 and unknown gene and A1S7_RS02535 and A1S7_RS07285 and A1S7_RS22360 and A1S7_RS07540 and A1S7_RS00140 and unknown gene and A1S7_RS04170 and A1S7_RS12895 and A1S7_RS03860 and A1S7_RS22090 and A1S7_RS00150 and (A1S7_RS03895 or WP_000004421.1) and A1S7_RS09800 and A1S7_RS07960 and A1S7_RS03850 and unknown gene and A1S7_RS03810 and A1S7_RS20320 and A1S7_RS03840 and A1S7_RS03815 and A1S7_RS03630 and A1S7_RS03770 and (A1S7_RS22730 or A1S7_RS06230) and A1S7_RS03845 and A1S7_RS12505 and A1S7_RS03750 and A1S7_RS03805 and A1S7_RS22375 and A1S7_RS02540 and A1S7_RS03735 and A1S7_RS03745 and A1S7_RS12500 | -
rtranscription: RNA transcription | => RNA transcription | cytosol | - | A1S7_RS08775 and A1S7_RS03855 and A1S7_RS04970 and A1S7_RS07535 and (A1S7_RS01800 or WP_000239730.1) and (A1S7_RS04440 or WP_001031057.1) and (A1S7_RS04915 or WP_000437380.1) and A1S7_RS00135 and unknown gene and A1S7_RS07725 and A1S7_RS00130 and unknown genes | -
Boundary reactions, cytosol, leaves the system: 4-Hydroxy-benzyl alcohol; 5-deoxyribose; 5-Methylthio-D-ribose; S-Adenosyl-4-methylthio-2-oxobutanoate; glycolaldehyde; Hydroquinone; Sodium; Biotin; 5-Deoxyadenosine; glycine betaine; KDO(2)-lipid IV(A) with laurate; teichuronic acid (GlcA + GalNac, 45 repeating unit); [ThiS protein].
Boundary reactions, cytosol, both ways: 4,5-dihydroxy-2,3-pentanedione; Produced biomass; 5,6-Dimethylbenzimidazole; Sulfur; Thiocarboxy-[ThiS protein].
Boundary reactions, extracellular space, both ways: 1,5-Diaminopentane; 1-hydroxy S-ibuprofen; 1-hydroxy S-ibuprofen-glucuronide; 1-OH-midazolam-glucuronide; 1-OH-midazolam; 2-Dehydro-3-deoxy-D-gluconate; 2-Demethylmenaquinone 8; 2-hydroxy-atorvastatin-acid / ortho-hydroxy-atorvastatin acid; 2-hydroxy-atorvastatin-acyl-glucuronide; 2-hydroxy-atorvastatin-lactone / ortho-hydroxy-atorvastatin lactone; 2-hydroxy-atorvastatin-lactone-glucuronide; 2-hydroxy-S-ibuprofen; 2-hydroxy S-ibuprofen-glucuronide; 2-Hydroxyphenylacetate; 2-Oxobutanoate; 2-Hydroxycarbamazepine; 2-Hydroxy Carbamazepine Glucuronide; 2-Hydroxymetronidazole; 2-Hydroxymetronidazole Glucuronide; L-dopa; 3-hydroxy S-ibuprofen; 3-hydroxy S-ibuprofen-glucuronide; 3-methoxy-acetaminophen; 3-Hydroxycarbamazepine; 3-Hydroxy Carbamazepine Glucuronide; 3-Hydroxydesloratadine; 3-Hydroxydesloratadine Glucuronide; 3-Hydroxy N-Desethylamiodarone (3-Hydroxy_MDEA) (M8); 3-Hydroxy N-Desethylamiodarone Glucuronide (3-Hydroxy_MDEA_Glc) (M15); 3-Hydroxymorphinan; 3-Hydroxymorphinan O-Glucuronide; 4-Aminobutanoate; 4-Aminobenzoate; 4-Dehydroxytempol; 4-Dehydroxytempol 1-O-Glucuronide; 4-OH-midazolam-glucuronide; 4-Hydroxydiclofenac; 4-Hydroxydiclofenac Glucuronide; 4-Hydroxybenzyl Ketoprofen; 4-Hydroxybenzyl Ketoprofen Glucuronide; 4-Hydroxy Levamisole (M1); 4-Hydroxy Levamisole Glucuronide; 4-Hydroxymethamphetamine; 4-Hydroxymethamphetamine Glucuronide; 4-Hydroxypropanolol; 4-Hydroxypropranolol Glucuronide; 4-Hydroxytriazolam; 4-Hydroxy Triazolam Glucuronide; 4-Hydroxyvoriconazole; 4-Hydroxyvoriconazole Glucuronide; 4-OH-midazolam; 5-Aminosalicylic Acid (Mesalamine); 5-Fluorouracil; 5-Methyltetrahydrofolate; 5-Hydroxy-Sulfapyridine; 5-Hydroxy-Sulfapyridine-O-Glucuronide; 5-hydroxy-fluvastatin; 5-hydroxy-fluvastatin-glucuronide; 6-beta-OH-gliclazide; 6-beta-OH-gliclazide-glucuronide; 6-hydroxy-fluvastatin; 6-hydroxy-fluvastatin-glucuronide; 7-beta-OH-gliclazide; 7-beta-OH-gliclazide-glucuronide; 7-Dehydrochenodeoxycholate; 3alpha,12alpha-Dihydroxy-7-oxo-5beta-cholanate; 7-hydroxy-Efavirenz; 7-hydroxy-Efavirenz Glucuronide; 8,14-Dihydroxyefavirenz; 8,14-Dihydroxyefavirenz Glucuronide; 8-hydroxy-Efavirenz; 8-hydroxy-Efavirenz Glucuronide; chenodeoxycholate; L-cysteate(1-); N-Hydroxylated Phenacetin; N-Hydroxylated Phenacetin Glucuronide; R-6-Hydroxywarfarin; R-6-Hydroxywarfarin Glucuronate; R-7-Hydroxywarfarin; R-7-Hydroxy Warfarin Glucuronate; R-8-Hydroxywarfarin; R-8-Hydroxywarfarin Glucuronate; S-4-Hydroxywarfarin; S-4-Hydroxywarfarin Glucuronate; S-6-Hydroxywarfarin; S-6-Hydroxywarfarin Glucuronate; Acetate; N-Acetyl-5-Aminosalicylic Acid; Acetyl 4-Aminobenzoylglycine; Acetyl 4-Aminobenzoylglycine Glucuronide; Acetoacetate; Acetaldehyde; N-acetyl-D-glucosamine; N-Acetylisoniazid; acetaminophen/ paracetamol; Acetaminophen Glucuronide; Acetaminophen glucuronide; Adenosine; Adenosylcobalamin; 2-Oxoglutarate; D-alanine; L-alanine; L-alanyl-L-aspartate; L-alanyl-L-glutamine; L-alanyl-L-glutamate; L-alanylglycine; L-alanyl-L-histidine; L-alanyl-L-leucine; L-alanyl-L-threonine; Allantoin; 4-Hydroxyalprazolam; 4-Hydroxyalprazolam Glucuronide; Alpha-Hydroxyalprazolam; Alpha-Hydroxyalprazolam Glucuronide; Desmethylalfentanil (AM14); Desmethylalfentanil Glucuronide (AM14 Glucuronide); AM1c (cyclosporine); AM1c-glucuronide (cyclosporine); N-(4-Hydroxyphenyl)Propanamide (AM5); N-(4-Hydroxyphenyl)Propanamide Glucuronide (AM5 Glucuronide); Desmethylnoralfentanil (AM6); Desmethylnoralfentanil Glucuronide (AM6 Glucuronide); Amiodarone; Carboxylamiodarone (M12); Carboxylamiodarone Glucuronide (M19); Amiodarone Glucuronide (M16); 4-Aminobenzoylglycine; 4-Aminobenzoylglycine Glucuronide; Oxidation Product Of M3 M6; Amantadine M6 Glucuronide; L-arabinose; Arbutin; L-arginine; L-asparagine; L-aspartate; atorvastatin-acid; atorvastatin-acyl-glucuronide / G2; atorvastatin-ether-glucuronide -G1; atorvastatin-lactone; atorvastatin-lactone-ether-glucuronide / G3; (Bis-(P-Hydroxyphenyl)-Pyridyl-2-Methane; Bis-(P-Hydroxy-Phenyl)-Pyridyl-2-Methane Glucuronide; BILR 355; BILR M10; BILR M12; BILR M14; BILR M15; BILR M16; BILR M7; Bosentan.
Boundary reactions, extracellular space, both ways: Bosentan Glucuronide; Biotin; Butyrate; butanesulfonate; benzoate; Benzoic Acid Glucuronide; Benzamide; calcium(2+); S-carboxy ibuprofen; S-carboxy ibuprofen glucuronide; Cob(I)alamin; Cob(II)alamin; Carbamazepine; Carbamazepine Glucuronide; Cadmium; CD6168; CD6168 Glucuronide; L-cysteinylglycine; Chloramphenicol; Chloramphenicol 3-Glucuronide; Choline; Cholate; Citrate; Chloride; Celecoxib; Carboxycelecoxib; Carboxycelecoxib Glucuronide; Celecoxib Glucuronide; Clopidogrel Carboxylic Acid; Clopidogrel Acyl-Beta-D-Glucuronide; Carbon dioxide; Co2+; L-Carnitine; cerivastatin-M1; cerivastatin-M23; cytosine; crotonobetaine; Cu2+; cerivastatin-M1-glucuronide; cerivastatin-M23-glucuronide; Cytidine; Deaminated Amiodarone (M5); Deaminated Amiodarone Glucuronide (M14); 2-deoxyadenosine; Diclofenac; Diclofenac Acyl Glucuronide; deoxycholic acid; Deoxycytidine; Di-N-Desethylamiodarone (DDEA); Di-N-Desethylamiodarone Glucuronide Conjugate (DDEA_Glc); Desmethylastemizole; Desmethylastemozole Glucuronide; Gemcitabine; 2,2-Difluorodeoxyuridine; glycochenodeoxycholate; Deoxyguanosine; 5,6-Dihydro-5-fluorouracil; 2,3-dihydroxicinnamic acid; 3-(2,3-Dihydroxyphenyl)propanoate; Digoxin; Digoxin 16-Glucuronide; Deoxyinosine; Deleobuvir; Deleobuvir Glucuronide; Dimethylamine; Dimethyl sulfide; Dimethyl sulfoxide; 5-O-Desmethyl Donepezil; 6-O-Desmethyldonepezil; Donepezil Metabolite M11; Donepezil Metabolite M12; Donepezil Metabolite M13; Donepezil Metabolite M14; Donepezil Metabolite M9; Etravarine Dihydroxylated (M4, M5, M6); Etravarine Dihydroxylated Glucuronide; Dihydroxyvoriconazole; Dihydroxyvoriconazole Glucuronide; Dopamine; 2-deoxy-D-ribose; Deoxyuridine; Dextrorphan; Dextrorphan O-Glucuronide; Efavirenz; Efavirenz Glucuronide; Eltrombopag; Eltrombopag Glucuronide (M2); Eltrombopag M3 (Glucuronide Conjugate); Eltrombopag M4 (Glucuronide Conjugate); Estradiol c; 17beta-estradiol 3-glucosiduronic acid; Estriol c; 16-Glucuronide-estriol; Estrone cytosol; estrone 3-glucosiduronic acid; Ethanolamine; ethanesulfonate; Ethanol; Ezetimibe; Ezetimibe Glucuronide; formaldehyde; 5-Fluorocytosine; Fe2+; Fe3+; Ferrichrome; Folate; Formate; D-Fructose; D-Fructuronate; L-Fucose 1-phosphate; Fumarate; fluvastatin; fluvstatin-glucuronide; des-isopropyl-dihydro-fluvastatin-tetranor; des-isopropyl-dihydro-fluvastatin-tetranor-glucuronide; D-Glucose 6-phosphate; D-Galactose; D-Galactarate; D-Galactonate; galactitol; D-Galacturonate; D-Glucosamine; gamma-butyrobetaine; glycocholate; glucuronide-conjugate of 3-methoxy-acetaminophen; D-glucose; D-gluconate; D-glucarate(2-); D-glucuronate; L-glutamine; Galantamine; Galantamine Glucuronide; L-glutamate; Glycine; Glycyl-L-asparagine; Glycyl-L-aspartate; glycine betaine; Glycerol; Glycerol 3-phosphate; Gly-Cys; Glycyl-L-glutamine; Glycyl-L-glutamate; Glycylleucine; Glycyl-L-methionine; Glycylphenylalanine; Glycylproline; Glycyl-L-tyrosine; Gemfibrozil; Gemfibrozil 1-O-Beta-Glucuronide; Gemfibrozil M1 (4-Ring Hydroxylated Metabolite).
Boundary reactions, extracellular space, both ways: Gemfibrozil M2 (Benzyl Alcohol Metabolite); Gemfibrozil M3 (Benzoic Acid Metabolite); M3 Glucuronide; M2 Glucuronide; M1 Glucuronide; Guanosine; glucuronide-thiomethyl-acetaminophen conjugate; proton; Hydrogen; Water; Hexadecanoate (n-C16:0); hexanesulfonate; Hg2+; L-histidine; Hesperetin; Hesperetin 3,7-Diglucuronide; Hesperetin 3-O-Glucuronide (Aglycone Of Hesperidin); Hesperetin 3-O-Sulfate; Hesperetin 3-O-Glucuronide 7-Sulfate; Hesperetin 7-O-Glucuronide (Aglycone Of Hesperidin); Hesperetin 7-O-Sulfate; Hesperetin 7-O-Glucuronide 3-Sulfate; Hypoxanthine; ibuprofen-S; ibuprofen acyl glucuronide; L-Idonate; L-isoleucine; Indomethacin; Indomethacin Glucuronide; indole-3-acetate; Indole; Inosine; Indinavir; Indanyl Glucuronide M1; Isethionic acid; Isoniazid; Isosorbide 5-Mononitrate; Isosorbide 5-Mononitrate 2-Beta-D-Glucuronide; potassium; Ketoprofen (2-(3-Benzoylphenyl)Propionic Acid); Ketoprofen Glucuronide; D-lactate; L-lactate; Lactulose; Lactose; L-leucine; Losartan-E3174/ losartan-M6; Losartan; Losartan-N1-glucuronide; Losartan-M4 (glucuronide derivative); Losartan-N2-glucuronide / Losartan-M7; L-lysine; L-malate; Maltose; Maltohexaose; maltotriose; D-Mannose; D-Mannose 6-phosphate; mannotriose (beta-1,4); Midazolam; Midazolam Glucuronide; Midazolam-Glucuronide; methanol; D-Methionine; L-methionine; L-methionyl-L-alanine; L-methionine-R-sulfoxide; L-Methionine Sulfoxide; magnesium; Misonidazole; Misonidazole Glucuronide; Mn2+; D-Mannitol; 3-(n-Morpholino)Propanesulfonic Acid; Menaquinone 7; Menaquinone 8; Morphine; Morphine 3-Glucuronide; Morphine 6-Glucuronide; methanesulfonate; Metronidazole; Metronidazole Beta-D-Glucuronide; Sodium; Nicotinate; Nicotinamide; Ammonium; NMN; Nitrite; Nitrate; Nisoldipine (M5); Nisoldipine (M5) Glucuronide; Norverapamil; Norverapamil Glucuronide; O2; octadecanoate (n-C18:0); O-Desmethylepigalantamine; O-Desmethylepigalantamine Glucuronide; O-Desmethylgalantamine; O-Desmethylgalantamine Glucuronide; Etravarine Monohydroxylated (M1, M2, M3); Etravarine Monohydroxylated Glucuronide (M7); P-Hydroxyphenobarbital; Phenobarbital O-Glucuronide; Ornithine; oxalate(2-); phenylacetate; Lead; p-Cresol; L-phenylalanine; Protoheme; p-hydroxyphenylpropionic acid; 3-(3-Hydroxyphenyl)Propionate Glucuronide; Phenacetin Glucuronide; hydrogenphosphate; Pimelate; (R)-Pantothenate; Propionate; Diphosphate; Phenylpropanoate; L-proline; Probenecid; Probenecid Acyl Beta-D-Glucuronide; Prontosil; Prontosil Glucuronide; Propranolol; Propranolol Glucuronide; Paroxetine Mi; Paroxetine Mii; Paroxetine Mii Glucuronide; Paroxetine Mi Glucuronide; Putrescine; pitavastatin; pitavastatin-glucuronide; pravastatin; pravastatin glucuronide; Pyridoxamine; Pyridoxal; Pyridoxine; R406; Lactam N-Glucuronide Of R406; R529; Glucuronide R529; R788 (Fostamatinib); Regorafenib; regorafenib-N-ß-glucuronide; Repaglinide; Repaglinide Acyl-Beta-D-Glucuronide; D-ribose; Riboflavin; L-Rhamnose.
Boundary reactions, extracellular space, both ways: SKF 104557 (N-Despropyl Ropinirole); SKF 104557 Carbamyl Glucuronide; SKF 96990; SKF 96990 Glucuronide; Hydroxy Ropinirole; SKF 89124 Glucuronide; rosuvastatin; rosuvastatin-glucuronide; Salicin; Sb-611855 (Intermediate Of M3); Sb_Y (Intermediate Of M4); D-glucitol; SCH 488128; SCH 57871; SCH 57871 Glucuronide; selenate; selenite; D-serine; L-serine; Nw 1689 (N-Dealkylated Safinamide); Nw 1689 Acyl Glucuronide; Sulfathiazole; Sulfathiazole Glucuronide; Siroheme; simvastatin-acyl-glucuronide; 2-Sulfamoylacetylphenol; 2-Sulfamoylacetylphenol Glucuronide; simvastatin dihydroxy acid form; SN-38; SN38 glucuronide; sulfate; Spermidine; Sulfinpyrazone; Sulfinpyrazone Glucuronide; Sulfinpyrazone Sulfone; Sulfinpyrazone Sulfone Glucuronide; Sitagliptin; Sitagliptin M3 (Ether Glucuronide Conjugate Of A Hydroxylated Derivative); Sitagliptin M4 (N-Carbomyl Glucuronide Conjugate); Stachyose; Succinate; Sucrose; sulfoacetate; D-Tagaturonate; N-(2-Methyl-3-Chlorophenyl)-Anthranilic Acid; Taurine; taurocholate; taurochenodeoxycholate; Taurodeoxycholic acid; Troglitazone; Troglitazone Glucuronide; 5,6,7,8-Tetrahydrofolate; Thiamin; L-threonine; thiomethyl-sulphoxide-conjugate-acetaminophen; Thymidine; Tolfenamic Acid; Tolfenamic Acid 1A; Tolfenamic Acid 1B; Tolfenamic Acid 1X; Tolfenamic Acid 2; Tolfenamic Acid 2A; Tolfenamic Acid 3; Tolfenamic Acid 4; N-(2-Hydroxymethyl-3-Chlorophenyl)-Anthranilic Acid; N-(2-Hydroxymethyl-3-Chloro-4-Hydroxyphenyl)-Anthranilic Acid; N-(2-Formyl-3-Chlorophenyl) Anthranilic Acid; N-(2-Methyl-3- Chloro-4-Hydroxyphenyl)-Anthranilic Acid; Tolfenamic Acid M4A; N-(2-Methyl-3-Chloro-5-Hydroxyphenyl)-Anthranilic Acid; Tolfenamic Acid M5A; Tolfenamic Acid M5B; N-(2-Carboxy-3-Chlorophenyl)-Anthranilic Acid; N-(2-Methyl-3-Chloro-4-Metoxyphenyl)-Anthranilic Acid; Telmisartan; Telmisartan Glucuronide; trimethylamine; thiomethyl-conjugate-acetaminophen; Trimethylamine N-oxide; Tolcapone; Tolcapone N-Acetyl Amino Metabolite; Tolcapone N-Acetyl Amino Glucuronide; Tolcapone Amine Derivative; Tolcapone Amine Glucuronide; Tolcapone 3-Beta-D-Glucuronide; Tempol 1-O-Glucuronide And 4-O-Glucoside; Tempol 4-O-Glucoside; Tempol 4-O-Glucuronide; Tempol Hydroxylamine; Trehalose; L-tryptophan; thiomethyl-sulphoxide-acetaminophen-glucuronide; thiosulfate(2-); tetradecanoate (n-C14:0); L-tyrosine; uracil; Uridine; L-valine; Xanthine; xanthosine; aldehydo-D-xylose; Zinc.